De Novo Triacylglycerol Biosynthesis TG(20:1(11Z)/24:1(15Z)/22:1(13Z)) (SMP0155441, PW157110)

Organism: Bos taurus
Category: Metabolite Pathway / Metabolic
Propagated by homology from SMP0022789

Reactions among these elements:
1. Dihydroxyacetone phosphate + NADH => Glycerol 3-phosphate + NAD; catalyst: Glycerol-3-phosphate dehydrogenase [NAD(+)], cytoplasmic (GPD1)
2. Gondoyl-CoA + Glycerol 3-phosphate => Coenzyme A + LysoPA(20:1(11Z)/0:0); catalyst: Glycerol-3-phosphate acyltransferase (GNPAT)
3. LysoPA(20:1(11Z)/0:0) + Nervonoyl-CoA => Coenzyme A + PA(20:1(11Z)/24:1(15Z)); catalyst: 1-Acyl-sn-glycerol-3-phosphate acyltransferase (AGPAT1)
4. PA(20:1(11Z)/24:1(15Z)) + Water => DG(20:1(11Z)/24:1(15Z)/0:0) + Phosphate; catalyst: Phosphatidate phosphatase
5. DG(20:1(11Z)/24:1(15Z)/0:0) + Erucoyl-CoA => TG(20:1(11Z)/24:1(15Z)/22:1(13Z)) + Coenzyme A; catalyst: Diacylglycerol O-acyltransferase

Proteins:
Glycerol-3-phosphate dehydrogenase [NAD(+)], cytoplasmic (GPD1, Q5EA88)

Metabolites:
Coenzyme A; DG(20:1(11Z)/24:1(15Z)/0:0); Dihydroxyacetone phosphate; Erucoyl-CoA; Glycerol 3-phosphate; Gondoyl-CoA; Hydrogen Ion; LysoPA(20:1(11Z)/0:0); NAD; NADH; Nervonoyl-CoA; PA(20:1(11Z)/24:1(15Z)); Phosphate; TG(20:1(11Z)/24:1(15Z)/22:1(13Z)); Water

Summary:
A triglyceride (TG, triacylglycerol, TAG, or triacylglyceride) is an ester derived from glycerol and three fatty acids. Triglycerides are the main constituents of body fat in humans and other animals, as well as vegetable fat. They are also present in the blood to enable the bidirectional transference of adipose fat and blood glucose from the liver, and are a major component of human skin oils. (Wikipedia) De novo biosynthesis of triglycerides is also known as the phosphatidic acid pathway, and it is mainly associated with the liver and adipose tissue. All membrane-localized enzymes are coloured dark green in the image. First, dihydroxyacetone phosphate (or glycerone phosphate) from glycolysis is used by the cytosolic enzyme glycerol-3-phosphate dehydrogenase [NAD(+)] to synthesize sn-glycerol 3-phosphate. Second, the mitochondrial outer membrane enzyme glycerol-3-phosphate acyltransferase esterifies an acyl-group to the sn-1 position of sn-glycerol 3-phosphate to form 1-acyl-sn-glycerol 3-phosphate (lysophosphatidic acid or LPA). The next three steps are localized to the endoplasmic reticulum membrane. The enzyme 1-acyl-sn-glycerol-3-phosphate acyltransferase converts LPA into phosphatidic acid (1,2-diacyl-sn-glycerol 3-phosphate) by esterifying an acyl-group to the sn-2 position of the glycerol backbone. Next, magnesium-dependent phosphatidate phosphatase catalyzes the conversion of phosphatidic acid into diacylglycerol. Last, the enzyme diacylglycerol O-acyltransferase synthesizes triacylglycerol from diacylglycerol and a fatty acyl-CoA.

References:
PMID 16305752, PMID 16276094, PMID 11860120, PMID 19393038, PMID 11827942, PMID 12077321